Pathway: Nucleotide metabolism - Umbribacter vaginalis
KEGG pathway uva01232
Organism: Umbribacter vaginalis (Prokaryotes > Bacteria > Actinomycetota > Umbribacter)
Projected from a reference pathway through KEGG orthologs, so not all of it need apply to this organism.
Only part of this genome's gene assignments is listed here.
Class: Pathway map

[Reactions]
  Hypoxanthine => IMP. IMP + Diphosphate <=> Hypoxanthine + 5-Phospho-alpha-D-ribose 1-diphosphate (R01132, EC 2.4.2.8). Catalysed by hypoxanthine phosphoribosyltransferase: hpt (ACTQKJ_01110).
  Guanine => GMP. GMP + Diphosphate <=> Guanine + 5-Phospho-alpha-D-ribose 1-diphosphate (R01229, EC 2.4.2.8). Catalysed by hypoxanthine phosphoribosyltransferase: hpt.
  Xanthine => Xanthosine 5'-phosphate. Xanthosine 5'-phosphate + Diphosphate <=> Xanthine + 5-Phospho-alpha-D-ribose 1-diphosphate (R02142, EC 2.4.2.8). Catalysed by hypoxanthine phosphoribosyltransferase: hpt.
